328812.163 (emmamglass/ProbioticsAndWomensHealth): beta-Alanine metabolism
Organism: Parabacteroides goldsteinii
4 reactions and 5 genes.
The model file names no subsystems; reactions are grouped by the subsystem or pathway that their identifiers have in BiGG, VMH, KEGG or MetaCyc, so a group may be only a fragment of its pathway.
Identifiers like dex:HWD60_13890 are KEGG genes, often of other species, which seem to stand in for this genome's matching genes.

- 3-Hydroxypropanoyl-CoA <=> Acrylyl-CoA + H2O in the cytosol. 3-Hydroxypropionyl-CoA hydro-lyase (EC 4.2.1.116, 4.2.1.17), encoded by dex:HWD60_13890.
- Acrylyl-CoA + FADH2 => FAD + Propionyl-CoA in the cytosol. Propanoyl-Coa:(Acceptor) 2,3-Oxidoreductase (EC 1.3.99.3), encoded by lbj:LBJ_1648.
- L-Aspartate + H+ => beta-Alanine + CO2 in the cytosol. L-Aspartate 1-Carboxy-Lyase (Beta-Alanine-Forming) (EC 4.1.1.11, 4.1.1.15), encoded by pdi:BDI_0821 or pdi:BDI_0214.
- ATP + beta-Alanine + Pantoate => PPi + AMP + 2 H+ + PAN in the cytosol. Pantoate:Beta-Alanine Ligase (Amp-Forming) (EC 6.3.2.1), encoded by pdi:BDI_0213.

Genes: dex:HWD60_13890, pdi:BDI_0213, pdi:BDI_0821, pdi:BDI_0214, lbj:LBJ_1648